Cardiolipin Biosynthesis CL(22:5(4Z,7Z,10Z,13Z,16Z)/22:6(4Z,7Z,10Z,13Z,16Z,19Z)/22:6(4Z,7Z,10Z,13Z,16Z,19Z)/18:1(9Z)) (SMP0030034, PW030912)

Organism: Homo sapiens
Category: Metabolic

Summary
Cardiolipin (CL) is an important component of the inner mitochondrial membrane where it constitutes about 20% of the total lipid composition. It is essential for the optimal function of numerous enzymes that are involved in mitochondrial energy metabolism. (Wikipedia) Cardiolipin biosynthesis occurs mainly in the mitochondria, but there also exists an alternative synthesis route for CDP-diacylglycerol that takes place in the endoplasmic reticulum. This second route may supplement this pathway. All membrane-localized enzymes are coloured dark green in the image. First, dihydroxyacetone phosphate (or glycerone phosphate) from glycolysis is used by the cytosolic enzyme glycerol-3-phosphate dehydrogenase [NAD(+)] to synthesize sn-glycerol 3-phosphate. Second, the mitochondrial outer membrane enzyme glycerol-3-phosphate acyltransferase esterifies an acyl-group to the sn-1 position of sn-glycerol 3-phosphate to form 1-acyl-sn-glycerol 3-phosphate (lysophosphatidic acid or LPA). Third, the enzyme 1-acyl-sn-glycerol-3-phosphate acyltransferase converts LPA into phosphatidic acid (PA or 1,2-diacyl-sn-glycerol 3-phosphate) by esterifying an acyl-group to the sn-2 position of the glycerol backbone. PA is then transferred to the inner mitochondrial membrane to continue cardiolipin synthesis. Fourth, magnesium-dependent phosphatidate cytidylyltransferase catalyzes the conversion of PA into CDP-diacylglycerol. Fifth, CDP-diacylglycerol--glycerol-3-phosphate 3-phosphatidyltransferase synthesizes phosphatidylglycerophosphate (PGP). Sixth, phosphatidylglycerophosphatase and protein-tyrosine phosphatase dephosphorylates PGP to form phosphatidylglycerol (PG). Last, cardiolipin synthase catalyzes the synthesis of cardiolipin by transferring a phosphatidyl group from a second CDP-diacylglycerol to PG. It requires a divalent metal cation cofactor.

Reactions and transport
1. NADH + Dihydroxyacetone phosphate + Hydrogen Ion => NAD + Glycerol 3-phosphate; enzyme: Glycerol-3-phosphate dehydrogenase [NAD(+)], cytoplasmic (GPD1)
2. Osbondoyl-CoA + Glycerol 3-phosphate => Coenzyme A + LPA(22:5(4Z,7Z,10Z,13Z,16Z)/0:0); enzyme: Glycerol-3-phosphate acyltransferase 1, mitochondrial (GPAM)
3. Docosahexaenoyl-CoA + LPA(22:5(4Z,7Z,10Z,13Z,16Z)/0:0) => Coenzyme A + PA(22:5(4Z,7Z,10Z,13Z,16Z)/22:6(4Z,7Z,10Z,13Z,16Z,19Z)); enzyme: 1-acyl-sn-glycerol-3-phosphate acyltransferase epsilon (AGPAT5)
4. Cytidine triphosphate + PA(22:5(4Z,7Z,10Z,13Z,16Z)/22:6(4Z,7Z,10Z,13Z,16Z,19Z)) => Pyrophosphate + CDP-DG(22:5(4Z,7Z,10Z,13Z,16Z)/22:6(4Z,7Z,10Z,13Z,16Z,19Z)); enzyme: Phosphatidate cytidylyltransferase 2 (CDS2); EC 2.7.7.41
5. CDP-DG(22:5(4Z,7Z,10Z,13Z,16Z)/22:6(4Z,7Z,10Z,13Z,16Z,19Z)) + Glycerol 3-phosphate => Cytidine monophosphate + PGP(22:5(4Z,7Z,10Z,13Z,16Z)/22:6(4Z,7Z,10Z,13Z,16Z,19Z)); enzyme: CDP-diacylglycerol--glycerol-3-phosphate 3-phosphatidyltransferase, mitochondrial (PGS1); EC 2.7.8.5
6. Water + PGP(22:5(4Z,7Z,10Z,13Z,16Z)/22:6(4Z,7Z,10Z,13Z,16Z,19Z)) => PG(22:5(4Z,7Z,10Z,13Z,16Z)/22:6(4Z,7Z,10Z,13Z,16Z,19Z)) + Phosphate; enzyme: Phosphatidylglycerophosphatase and protein-tyrosine phosphatase 1 (PTPMT1)
7. CDP-DG(22:6(4Z,7Z,10Z,13Z,16Z,19Z)/18:1(9Z)) + PG(22:5(4Z,7Z,10Z,13Z,16Z)/22:6(4Z,7Z,10Z,13Z,16Z,19Z)) => Cytidine monophosphate + CL(22:5(4Z,7Z,10Z,13Z,16Z)/22:6(4Z,7Z,10Z,13Z,16Z,19Z)/22:6(4Z,7Z,10Z,13Z,16Z,19Z)/18:1(9Z)); enzyme: Cardiolipin synthase (CRLS1)

Linked pathways
Glycolysis via Dihydroxyacetone phosphate

Proteins
Phosphatidate cytidylyltransferase 2 (CDS2, O95674); Cardiolipin synthase (CRLS1, Q9UJA2); CDP-diacylglycerol--glycerol-3-phosphate 3-phosphatidyltransferase, mitochondrial (PGS1, Q32NB8); Glycerol-3-phosphate acyltransferase 1, mitochondrial (GPAM, Q9HCL2); Glycerol-3-phosphate dehydrogenase [NAD(+)], cytoplasmic (GPD1, P21695); Phosphatidylglycerophosphatase and protein-tyrosine phosphatase 1 (PTPMT1, Q8WUK0); 1-acyl-sn-glycerol-3-phosphate acyltransferase epsilon (AGPAT5, Q9NUQ2)

Metabolites
CDP-DG(22:5(4Z,7Z,10Z,13Z,16Z)/22:6(4Z,7Z,10Z,13Z,16Z,19Z)); CDP-DG(22:6(4Z,7Z,10Z,13Z,16Z,19Z)/18:1(9Z)); CL(22:5(4Z,7Z,10Z,13Z,16Z)/22:6(4Z,7Z,10Z,13Z,16Z,19Z)/22:6(4Z,7Z,10Z,13Z,16Z,19Z)/18:1(9Z)); Coenzyme A; Cytidine monophosphate; Cytidine triphosphate; Dihydroxyacetone phosphate; Docosahexaenoyl-CoA; Glycerol 3-phosphate; Hydrogen Ion; LPA(22:5(4Z,7Z,10Z,13Z,16Z)/0:0); NAD; NADH; Osbondoyl-CoA; PA(22:5(4Z,7Z,10Z,13Z,16Z)/22:6(4Z,7Z,10Z,13Z,16Z,19Z)); PG(22:5(4Z,7Z,10Z,13Z,16Z)/22:6(4Z,7Z,10Z,13Z,16Z,19Z)); PGP(22:5(4Z,7Z,10Z,13Z,16Z)/22:6(4Z,7Z,10Z,13Z,16Z,19Z)); Phosphate; Pyrophosphate; Water

References
PMID 16678169, PMID 21173190, PMID 22409430, PMID 18238778, PMID 16460752, PMID 24549054, PMID 7772607, PMID 14702039, PMID 17974005